Bifidobacterium longum infantis ATCC 15697 (SysBioengLab/iLR578): Cholesterol metabolism
Organism: Bifidobacterium longum subsp. infantis
3 reactions and 1 gene.

reaction | equation | compartment | EC | gene rule | PMID
DMATT: Dimethylallyltranstransferase | Dimethylallyl diphosphate + Isopentenyl diphosphate => Geranyl diphosphate + Diphosphate | cytoplasm | 2.5.1.1 | - | -
GRTT: Geranyltranstransferase | Geranyl diphosphate + Isopentenyl diphosphate => Farnesyl diphosphate + Diphosphate | cytoplasm | 2.5.1.10 | - | -
FT: Farnesyltranstransferase (Trans, Trans, Cis-Geranylgeranyl Diphosphate-Generating) | Farnesyl diphosphate + Isopentenyl diphosphate => Diphosphate + trans,trans,cis-Geranylgeranyl diphosphate | cytoplasm | 2.5.1.- | Blon_0783 | -